Cysteine and methionine metabolism in Neisseria meningitidis MC58
Subsystem of Neisseria meningitidis MC58 (ModelSEED/ProjectNotebooks), a genome-scale metabolic model of Neisseria meningitidis MC58. It holds 12 reactions and 9 genes.
The model file names no subsystems; reactions are grouped by the subsystem or pathway that their identifiers have in BiGG, VMH, KEGG or MetaCyc, so a group may be only a fragment of its pathway.

1. S-Adenosyl-L-homocysteine homocysteinylribohydrolase, EC 3.2.2.9
   S-Adenosyl-homocysteine + H2O <-> S-Ribosylhomocysteine + Adenine  (cytosol)
   Genes: peg_743

2. Methylthioadenosine methylthioribohydrolase, EC 3.2.2.16, 3.2.2.9
   H2O + 5-Methylthioadenosine <-> 5-Methylthio-D-ribose + Adenine  (cytosol)
   Genes: peg_743

3. serine O-acetyltransferase, EC 2.3.1.30
   Acetyl-CoA + L-Serine -> O-Acetyl-L-serine + CoA  (cytosol)
   Genes: peg_538

4. O3-Acetyl-L-serine acetate-lyase (adding hydrogen sulfide), EC 2.5.1.47, 2.5.1.65
   H2S + O-Acetyl-L-serine -> L-Cysteine + H+ + Acetate  (cytosol)
   Genes: peg_739

5. O-Acetyl-L-homoserine acetate-lyase (adding methanethiol)
   H2S2O3 + trdrd + O-Acetyl-L-homoserine <-> Homocysteine + trdox + Sulfite + Acetate  (cytosol)
   Genes: peg_1549

6. 5-Methyltetrahydropteroyltri-L-glutamate:L-homocysteine, EC 2.1.1.14
   Homocysteine + 5-Methyltetrahydropteroyltri-L-glutamate <-> L-Methionine + Tetrahydropteroyltri-L-glutamate  (cytosol)
   Genes: peg_916

7. L-methionine:oxidized-thioredoxin S-oxidoreductase, EC 1.8.4.13, 1.8.4.14
   L-Methionine + H2O + trdox <-> L-Methionine S-oxide + trdrd  (cytosol)
   Genes: peg_44

8. ATP:L-methione S-adenosyltransferase, EC 2.5.1.6
   ATP + L-Methionine + H2O -> S-Adenosyl-L-methionine + Phosphate + PPi  (cytosol)
   Genes: peg_1730

9. 5-Methyltetrahydrofolate:L-homocysteine S-methyltransferase, EC 2.1.1.13
   Homocysteine + 5-Methyltetrahydrofolate <-> L-Methionine + Tetrahydrofolate  (cytosol)
   Genes: GAP

10. O-Succinyl-L-homoserine succinate-lyase (adding cysteine), EC 2.5.1.-, 2.5.1.48
   O-Succinyl-L-homoserine + H2S <-> Homocysteine + H+ + Succinate  (cytosol)
   Genes: peg_1549

11. Acetyl-CoA:L-homoserine O-acetyltransferase, EC 2.3.1.31
   Acetyl-CoA + L-Homoserine -> O-Acetyl-L-homoserine + CoA  (cytosol)
   Genes: peg_912

12. O-Acetyl-L-homoserine acetate-lyase (adding methanethiol), EC 2.5.1.49, 4.2.99.10
   O-Acetyl-L-homoserine + H2S -> Homocysteine + H+ + Acetate  (cytosol)
   Genes: peg_1549

Genes: peg_1549, peg_44, peg_743, peg_1730, peg_916, peg_538, GAP, peg_912, peg_739